Pathway: One carbon pool by folate - Bifidobacterium animalis subsp. lactis V9
KEGG pathway blv00670
Organism: Bifidobacterium animalis subsp. lactis V9 (Prokaryotes > Bacteria > Actinomycetota > Bifidobacterium)
Projected from a reference pathway through KEGG orthologs, so not all of it need apply to this organism.
Class: Metabolism > Metabolism of cofactors and vitamins

C1-unit interconversion, prokaryotes (module M00140, partly present):
Step 1: Tetrahydrofolate <=> 5,10-Methylenetetrahydrofolate. Reaction R00945. No gene is listed for this step.
Step 2: 5,10-Methylenetetrahydrofolate <=> 5,10-Methenyltetrahydrofolate. 5,10-Methylenetetrahydrofolate + NADP+ <=> 5,10-Methenyltetrahydrofolate + NADPH (R01220, EC 1.5.1.5). Catalysed by methylenetetrahydrofolate dehydrogenase (NADP+) / methenyltetrahydrofolate cyclohydrolase: BalV_0952.
Step 3: 5,10-Methenyltetrahydrofolate <=> 10-Formyltetrahydrofolate. 5,10-Methenyltetrahydrofolate + H2O <=> 10-Formyltetrahydrofolate + H+ (R01655, EC 3.5.4.9). Catalysed by methylenetetrahydrofolate dehydrogenase (NADP+) / methenyltetrahydrofolate cyclohydrolase: BalV_0952.
Step 4: 10-Formyltetrahydrofolate <=> Tetrahydrofolate. Tetrahydrofolate + Formate + ATP <=> ADP + Orthophosphate + 10-Formyltetrahydrofolate (R00943, EC 6.3.4.3). Catalysed by formate--tetrahydrofolate ligase: BalV_0223.

Methionine degradation (module M00035, partly present):
Step 1: L-Methionine => S-Adenosyl-L-methionine. Orthophosphate + Diphosphate + S-Adenosyl-L-methionine <=> ATP + L-Methionine + H2O (R00177, EC 2.5.1.6). Catalysed by S-adenosylmethionine synthetase: BalV_0608.
Step 2: S-Adenosyl-L-methionine => S-Adenosyl-L-homocysteine. S-Adenosyl-L-methionine + DNA cytosine <=> S-Adenosyl-L-homocysteine + 5-Methylcytosine in DNA (R04858, EC 2.1.1.37). Catalysed by DNA (cytosine-5)-methyltransferase 1: BalV_0032.
Step 3: S-Adenosyl-L-homocysteine => L-Homocysteine. Reaction R00192. No gene is listed for this step.
Step 4: L-Serine + L-Homocysteine => L-Cystathionine. L-Serine + L-Homocysteine <=> L-Cystathionine + H2O (R01290, EC 4.2.1.22). Catalysed by cystathionine beta-synthase: BalV_0541.

Further reactions:
- 5,10-Methylenetetrahydrofolate <=> Dihydrofolate. dUMP + 5,10-Methylenetetrahydrofolate <=> Dihydrofolate + dTMP (R02101, EC 2.1.1.45). Catalysed by thymidylate synthase: thyA (BalV_0439).
- Dihydrofolate <=> Tetrahydrofolate. Tetrahydrofolate + NAD+ <=> Dihydrofolate + NADH + H+ (R00936, EC 1.5.1.3). Catalysed by dihydrofolate reductase: BalV_0440.
- Dihydrofolate <=> Tetrahydrofolate. Tetrahydrofolate + NADP+ <=> Dihydrofolate + NADPH + H+ (R00939, EC 1.5.1.3). Catalysed by dihydrofolate reductase: BalV_0440.
- 5,10-Methylenetetrahydrofolate => 5-Methyltetrahydrofolate. 5-Methyltetrahydrofolate + NAD+ <=> 5,10-Methylenetetrahydrofolate + NADH + H+ (R07168, EC 1.5.1.54). Catalysed by methylenetetrahydrofolate reductase (NADH): BalV_0849.
- Folinic acid => 5,10-Methenyltetrahydrofolate. ATP + Folinic acid + H+ <=> ADP + Orthophosphate + 5,10-Methenyltetrahydrofolate (R02301, EC 6.3.3.2). Catalysed by 5-formyltetrahydrofolate cyclo-ligase: BalV_0345.
- 10-Formyltetrahydrofolate <=> Tetrahydrofolate. 10-Formyltetrahydrofolate + 1-(5'-Phosphoribosyl)-5-amino-4-imidazolecarboxamide <=> Tetrahydrofolate + 1-(5'-Phosphoribosyl)-5-formamido-4-imidazolecarboxamide (R04560, EC 2.1.2.3). Catalysed by phosphoribosylaminoimidazolecarboxamide formyltransferase / IMP cyclohydrolase: purH (BalV_0785).
- Folate => Tetrahydrofolate. Tetrahydrofolate + 2 NAD+ <=> Folate + 2 NADH + 2 H+ (R00937, EC 1.5.1.3). Catalysed by dihydrofolate reductase: BalV_0440.
- Folate => Tetrahydrofolate. Tetrahydrofolate + 2 NADP+ <=> Folate + 2 NADPH + 2 H+ (R00940, EC 1.5.1.3). Catalysed by dihydrofolate reductase: BalV_0440.
- Folate <=> Dihydrofolate. Dihydrofolate + NAD+ <=> Folate + NADH + H+ (R02235, EC 1.5.1.3). Catalysed by dihydrofolate reductase: BalV_0440.
- Folate <=> Dihydrofolate. Dihydrofolate + NADP+ <=> Folate + NADPH + H+ (R02236, EC 1.5.1.3). Catalysed by dihydrofolate reductase: BalV_0440.

Other genes on the map:
- BalV_0677: dihydrolipoamide dehydrogenase [K00382; EC 1.8.1.4]
- BalV_1322: glycine cleavage system H protein [K02437]
